One subsystem of RA5 (SystemsBioinformatics/pub-data), a genome-scale metabolic model of Pseudomonas putida KT2440: 17 reactions and 23 genes.

1. L-tyrosine:2-oxoglutarate aminotransferase, EC 2.6.1.1, 2.6.1.5, 2.6.1.9, 2.6.1.57
   2-Oxoglutarate + L-Tyrosine <=> L-Glutamate + 3-(4-Hydroxyphenyl)pyruvate  (system)
   Genes: PP_4692 or PP_3786 or PP_0967 or PP_1972 or PP_3590

2. 4-Hydroxyphenylpyruvate:oxygen oxidoreductase (hydroxylating,decarboxylating), EC 1.13.11.27
   Oxygen + 3-(4-Hydroxyphenyl)pyruvate <=> CO2 + Homogentisate  (system)
   Genes: PP_3433 or PP_2554

3. 4-Hydroxybenzoyl-CoA hydrolase, EC 3.1.2.23
   H2O + 4-Hydroxybenzoyl-CoA <=> CoA + 4-Hydroxybenzoate  (system)
   Genes: PP_1218

4. chorismate pyruvate-lyase (4-hydroxybenzoate-forming), EC 4.1.3.40
   Pyruvate + 4-Hydroxybenzoate <=> Chorismate  (system)
   Genes: PP_5317 or PP_3784

5. all-trans-octaprenyl-diphosphate:4-hydroxybenzoate 3-octaprenyltransferase, EC 2.5.1.39
   4-Hydroxybenzoate + all-trans-Octaprenyl diphosphate <=> Diphosphate + 3-Octaprenyl-4-hydroxybenzoate  (system)
   Genes: PP_5318

6. 3-octaprenyl-4-hydroxybenzoate carboxy-lyase, EC 4.1.1.98
   3-Octaprenyl-4-hydroxybenzoate <=> CO2 + 2-Octaprenylphenol  (system)
   Genes: PP_5213 or PP_0548

7. rxn03394, EC 1.14.13.-
   NADPH + Oxygen + H+ + 2-Octaprenylphenol <=> H2O + NADP+ + 2-Octaprenyl-6-hydroxyphenol  (system)
   Genes: PP_5197

8. S-adenosyl-L-methionine:3-(all-trans-octaprenyl)benzene-1,2-diol 2-O-methyltransferase, EC 2.1.1.222
   S-Adenosyl-L-methionine + 2-Octaprenyl-6-hydroxyphenol <=> S-Adenosyl-L-homocysteine + 2-Octaprenyl-6-methoxyphenol  (system)
   Genes: PP_1765

9. R04990, EC 2.1.1.201
   S-Adenosyl-L-methionine + 2-Octaprenyl-6-methoxy-1,4-benzoquinone <=> S-Adenosyl-L-homocysteine + 2-Octaprenyl-3-methyl-6-methoxy-1,4-benzoquinone  (system)
   Genes: PP_5011 or PP_1987

10. S-adenosyl-L-methione:demethylmenaquinone methyltransferase, EC 2.1.1.163
   S-Adenosyl-L-methionine + 2-Demethylmenaquinone <=> S-Adenosyl-L-homocysteine + Menaquinone  (system)
   Genes: PP_5011 or PP_1987

11. 3-demethylubiquinone-9 3-o-methyltransferase, EC 2.1.1.64
   S-Adenosyl-L-methionine + 2-Octaprenyl-3-methyl-5-hydroxy-6-methoxy-1,4-benzoquinone <=> S-Adenosyl-L-homocysteine + Ubiquinone-8  (system)
   Genes: PP_1765

12. rxn04674, EC 2.1.1.163
   S-Adenosyl-L-methionine + 2-Phytyl-1,4-naphthoquinone <=> S-Adenosyl-L-homocysteine + Phylloquinone  (system)
   Genes: PP_5011 or PP_1987

13. NADH:phylloquinone oxidoreductase, EC 1.6.5.2
   NADH + H+ + Phylloquinone <=> NAD+ + Phylloquinol  (system)
   Genes: PP_3720 or PP_2789 or PP_1644

14. NADH:menaquinone oxidoreductase, EC 1.6.5.2
   NADH + H+ + Menaquinone <=> NAD+ + Menaquinol  (system)
   Genes: PP_3720 or PP_2789 or PP_1644

15. rxn03396, EC 1.14.13.-
   NADPH + Oxygen + 2-Octaprenyl-6-methoxyphenol <=> H2O + NADP+ + 2-Octaprenyl-6-methoxy-1,4-benzoquinone  (system)
   Genes: PP_5199

16. O-Succinylbenzoate:CoA ligase (AMP-forming), EC 6.2.1.26
   ATP + CoA + 2-Succinylbenzoate <=> Diphosphate + AMP + 2-Succinylbenzoyl-CoA  (system)
   Genes: PP_2709

17. rxn03392, EC 1.14.13.-
   NADPH + Oxygen + H+ + 2-Hexaprenyl-3-methyl-6-methoxy-1,4-benzoquinone <=> H2O + NADP+ + 2-Hexaprenyl-3-methyl-5-hydroxy-6-methoxy-1,4-benzoquinone  (system)
   Genes: PP_0427

Genes: PP_4692, PP_3786, PP_0967, PP_1972, PP_3590, PP_1218, PP_5317, PP_3784, PP_3433, PP_2554, PP_3720, PP_2789, PP_1644, PP_2709, PP_0427, PP_5213, PP_0548, PP_5197, PP_1765, PP_5199, PP_5011, PP_1987, PP_5318

Subsystem: Ubiquinone and other terpenoid-quinone biosynthesis